Histidine metabolism in Escherichia coli TA007
Subsystem of AGORA2 Escherichia coli TA007, a genome-scale metabolic model of Escherichia coli TA007, version 2.01. It holds 12 reactions and 9 genes.

reaction | equation | compartment | EC | gene rule | PMID
ATP phosphoribosyltransferase | ATP + 5-Phospho-alpha-D-ribose 1-diphosphate → Diphosphate + 1-(5-Phosphoribosyl)-ATP | cytosol | 2.4.2.17 | 656429.3.1251_1.peg | -
phosphoribosyl-ATP pyrophosphatase | H2O + 1-(5-Phosphoribosyl)-ATP → H+ + Diphosphate + 1-(5-Phosphoribosyl)-AMP | cytosol | 3.6.1.31 | 656429.3.1244_5_4.peg | -
phosphoribosyl-AMP cyclohydrolase | H2O + 1-(5-Phosphoribosyl)-AMP → 1-(5-Phosphoribosyl)-5-[(5-phosphoribosylamino)methylideneamino]imidazole-4-carboxamide | cytosol | 3.5.4.19 | 656429.3.1244_5_4.peg | -
1-(5-phosphoribosyl)-5-[(5-phosphoribosylamino)methylideneamino)imidazole-4-carboxamide isomerase | 1-(5-Phosphoribosyl)-5-[(5-phosphoribosylamino)methylideneamino]imidazole-4-carboxamide ⇌ 5-[(5-phospho-1-deoxyribulos-1-ylamino)methylideneamino]-1-(5-phosphoribosyl)imidazole-4-carboxamide | cytosol | 5.3.1.16 | 656429.3.1246_6.peg | -
Imidazole-glycerol-3-phosphate synthase | L-glutamine + 5-[(5-phospho-1-deoxyribulos-1-ylamino)methylideneamino]-1-(5-phosphoribosyl)imidazole-4-carboxamide → 5-Amino-1-(5-Phospho-D-ribosyl)imidazole-4-carboxamide + D-erythro-1-(Imidazol-4-yl)glycerol 3-phosphate + L-glutamate + H+ | cytosol | 2.4.2.- | 656429.3.1247_7.peg | -
imidazoleglycerol-phosphate dehydratase | D-erythro-1-(Imidazol-4-yl)glycerol 3-phosphate → H2O + 3-(Imidazol-4-yl)-2-oxopropyl phosphate | cytosol | 4.2.1.19 | 656429.3.1248_11_8.peg | -
Histidinol-phosphate aminotransferase (EC 2.6.1.9) | 2-Oxoglutarate + L-Histidinol phosphate ⇌ L-glutamate + 3-(Imidazol-4-yl)-2-oxopropyl phosphate | cytosol | 2.6.1.9 | 656429.3.1249_9.peg | -
histidinol-phosphatase | H2O + L-Histidinol phosphate → L-Histidinol + phosphate | cytosol | 3.1.3.15 | 656429.3.1248_11_8.peg | -
histidinol dehydrogenase | H2O + L-Histidinol + 2 NAD+ → 3 H+ + L-histidine + 2 NADH | cytosol | 1.1.1.23 | 656429.3.1250_15.peg | -
L-histidinol:NAD+ oxidoreductase | L-Histidinol + NAD+ ⇌ H+ + L-Histidinal + NADH | cytosol | - | ERHG_RS17935 | -
L-histidinal:NAD+ oxidoreductase | H2O + L-Histidinal + NAD+ → 2 H+ + L-histidine + NADH | cytosol | - | ERHG_RS17935 | -
iad[c] amidohydrolase | H2O + Indole-3-acetamide → indole-3-acetate + Ammonium | cytosol | 3.5.1.4 | ERHG_RS16500 | -